SRR9205541.asm1 (Gibbons-Lab/2021_microbiome_course_data): Aromatic Compound degradation
Organism: an organism or community that the file does not name
4 reactions and 2 genes.
The model file names no subsystems; reactions are grouped by the subsystem or pathway that their identifiers have in BiGG, VMH, KEGG or MetaCyc, so a group may be only a fragment of its pathway.

reaction | equation | compartment | EC | gene rule | PMID
Benzoate CoA ligase | ATP + Benzoate + CoA + 4 H+ → AMP + Benzoyl-CoA + Diphosphate | cytosol | 6.2.1.25 | k141_19_173 | -
Succinyl:benzoate CoA transferase | Benzoate + 4 H+ + Succinyl-CoA ⇌ Benzoyl-CoA + Succinate | cytosol | - | k141_39_4 | -
Succinyl:4-hydroxybenzoate CoA transferase | 4-Hydroxybenzoate + Succinyl-CoA ⇌ 4 hydroxybenoyl CoA + Succinate | cytosol | - | k141_39_4 | -
4-hydroxybenzoate--coenzyme A ligase | 4-Hydroxybenzoate + ATP + CoA → 4 hydroxybenoyl CoA + AMP + Diphosphate | cytosol | 6.2.1.27 | k141_19_173 | -

Genes: k141_19_173, k141_39_4